Others in Enterococcus faecalis ERV93
Subsystem of AGORA2 Enterococcus faecalis ERV93, a genome-scale metabolic model of Enterococcus faecalis ERV93, version 2.01. It holds 3 reactions and 6 genes.

- H2O + Trimetaphosphate <=> H+ + triphosphate(5-) in the cytosol. Trimetaphosphate hydrolase, encoded by WP_002389647.1.
- ATP + Dephospho-CoA + H+ <=> Adenine + 2-(5-triphosphoribosyl)-3-dephospho-CoA in the cytosol. triphosphoribosyl-dephospho-CoA synthase, encoded by WP_002379040.1 or WP_002356624.1 or HMPREF1343_RS11975 or HMPREF1343_RS10250.
- H2O + Peptide-L-methionine + Oxidized thioredoxin <=> Peptide-L-methionine (R)-S-oxide + Reduced thioredoxin in the cytosol. Peptide-methionine thioredoxin-disulfide S-oxidoreductase, encoded by HMPREF1343_RS15430.